AGORA2 Coprococcus sp HPP0048, a genome-scale metabolic model of Coprococcus sp HPP0048: subsystems with one or two reactions

Fatty acid oxidation
- acyl carrier protein + Acetyl-CoA <-> Acetyl-ACP + Coenzyme A in the cytosol. Acetyl Coenzyme A Acp Transacylase (EC 2.3.1.38), encoded by HMPREF1216_RS08045 and HMPREF1216_RS08070.
- acyl carrier protein + Malonyl-CoA <-> Coenzyme A + Malonyl-[acyl-carrier protein] in the cytosol. Malonyl Coenzyme A-Acp Transacylase (EC 2.3.1.85), encoded by HMPREF1216_RS08055.

Glutathione metabolism
- L-cysteinylglycine + Water -> L-cysteine + Glycine in the cytosol. Alanyl Aminopeptidase (Cys-Gly) (EC 3.4.11.1, 3.4.11.2, 3.4.11.23, 3.4.13.-, 3.4.13.18), encoded by (HMPREF1216_RS09920 or HMPREF1216_RS11850) or HMPREF1216_RS08685 or HMPREF1216_RS09035.
- L-cysteinylglycine + L-glutamate -> Reduced glutathione + Water in the cytosol. Gamma-glutamyltransferase (EC 2.3.2.2), no gene assigned.

Biotin metabolism
- Holocarboxylase (biotin covalent bound to Lys residue of apoC) + ATP + Bicarbonate -> ADP + Carboxybiotin-carboxyl-carrier protein + proton + hydrogenphosphate in the cytosol. biotin-carboxyl-carrier-protein:carbon-dioxide ligase (ADP-forming), encoded by HMPREF1216_RS09405 and HMPREF1216_RS08040 and unknown gene and HMPREF1216_RS08030.

Drug metabolism
- Gemcitabine + Water + proton -> 2,2-Difluorodeoxyuridine + Ammonium in the cytosol. Cytidine Deaminase (Gemcitabine), encoded by 1078091.3.1564.peg.
- Water + Lactulose -> D-Fructose + D-Galactose in the extracellular space. B-Galactosidase (Lactulose), Extracellular, encoded by 1078091.3.158_8.peg or 1078091.3.717_8.peg or 1078091.3.940_8.peg.

Sulfur metabolism
- 3 Oxidized ferredoxin + 3 Water + Hydrogen sulfide <-> 3 Reduced ferredoxin + 2 proton + Sulfite in the cytosol. Sulfite reductase (ferredoxin) (EC 1.8.7.1), encoded by HMPREF1216_RS09610.
- proton + Nicotinamide adenine dinucleotide phosphate - reduced + Oxidized thioredoxin <-> Nicotinamide adenine dinucleotide phosphate + Reduced thioredoxin in the cytosol. Thioredoxin reductase (EC 1.8.1.9), encoded by HMPREF1216_RS05680.

Nucleotide sugar metabolism
- dTTP + D-Glucose 1-phosphate + proton -> dTDP-glucose(2-) + Diphosphate in the cytosol. Glucose-1-Phosphate Thymidylyltransferase (EC 2.7.7.24), encoded by HMPREF1216_RS00345.
- dTDP-glucose(2-) -> dTDP-4-dehydro-6-deoxy-alpha-D-glucose(2-) + Water in the cytosol. DTDPglucose 4, 6-Dehydratase (EC 4.2.1.46), encoded by HMPREF1216_RS00335.

Heparan sulfate degradation
- Water + Lactulose -> D-Fructose + D-Galactose in the cytosol. B-galactosidase (Lactulose), encoded by 1078091.3.1014_12.peg or 1078091.3.1022_12.peg or 1078091.3.2369_12.peg.

Lipopolysaccharide biosynthesis
- hydrogenphosphate + Sucrose <-> D-Fructose + D-Glucose 1-phosphate in the cytosol. Glucosyltransferase IV, reversible (EC 2.4.1.-), encoded by HMPREF1216_RS12705.
- dTDP-4-dehydro-6-deoxy-L-mannose(2-) + proton + Nicotinamide adenine dinucleotide phosphate - reduced <-> dTDP-L-rhamnose + Nicotinamide adenine dinucleotide phosphate in the cytosol. dTDP-4-dehydrorhamnose reductase, reversible (EC 1.1.1.133), encoded by HMPREF1216_RS00375.

tRNA Charging
- ATP + L-glutamate + tRNA (Glu) -> AMP + L-Glutamyl-tRNA(Glu) + Diphosphate in the cytosol. Glutamyl-tRNA synthetase (EC 6.1.1.17), encoded by HMPREF1216_RS05645.

Miscellaneous
- Carbon dioxide + Water <-> proton + Bicarbonate in the cytosol. Carboxylic Acid Dissociation (EC 4.2.1.1), no gene assigned.

Biosynthesis of siderophore group nonribosomal peptides
- Water + Isochorismate -> 2,3-Dihydro-2,3-dihydroxybenzoate + Pyruvate in the cytosol. isochorismatase (EC 3.3.2.1), encoded by HMPREF1216_RS07405.

Squalene and cholesterol synthesis
- Isopentenyl diphosphate <-> Dimethylallyl diphosphate in the cytosol. Isopentenyl-Diphosphate D-Isomerase (EC 5.3.3.2), encoded by HMPREF1216_RS07350.

Oxidative phosphorylation
- Water + Diphosphate -> proton + 2 hydrogenphosphate in the cytosol. Inorganic Diphosphatase (EC 3.6.1.1), encoded by HMPREF1216_RS07100.

Selenoamino acid metabolism
- ATP + Water + Selenide -> AMP + hydrogenphosphate + Selenophosphate in the cytosol. Selenophosphate Synthase (EC 2.7.9.3), encoded by HMPREF1216_RS11655.

ROS detoxification
- 2 proton + 2 superoxide -> Hydrogen peroxide + O2 in the cytosol. Superoxide Dismutase (EC 1.15.1.1), encoded by HMPREF1216_RS10480.
- Hydrogen peroxide + Reduced thioredoxin -> 2 Water + Oxidized thioredoxin in the cytosol. hydrogen peroxide reductase (thioredoxin) (EC 1.11.1.7), encoded by HMPREF1216_RS06045 or HMPREF1216_RS05675.